214851.71 (emmamglass/ProbioticsAndWomensHealth): Valine, leucine and isoleucine biosynthesis
Organism: Subdoligranulum variabile
16 reactions and 11 genes.
The model file names no subsystems; reactions are grouped by the subsystem or pathway that their identifiers have in BiGG, VMH, KEGG or MetaCyc, so a group may be only a fragment of its pathway.
Gene identifiers with a prefix, such as fpra:CG447_06305, appear to be sequence matches in KEGG and can belong to other species.

reaction | equation | compartment | EC | gene rule | PMID
rxn30334_c: (S)-2-acetolactate pyruvate-lyase (carboxylating) | 2 Pyruvate + H+ => CO2 + (2S)-2-hydroxy-2-methyl-3-oxobutanoate | cytosol | 2.2.1.6, 4.1.3.18 | fpra:CG447_06305 or fpra:CG447_06300 | -
rxn35351_c: (R)-2,3-Dihydroxy-3-methylbutanoate:NADP+ oxidoreductase (isomerizing) | NADPH + H+ + (2S)-2-hydroxy-2-methyl-3-oxobutanoate <=> NADP + (2R)-2,3-dihydroxy-3-methylbutanoate | cytosol | 1.1.1.86 | fpr:FP2_25750 | -
rxn35527_c: (R)-2,3-Dihydroxy-3-methylbutanoate hydro-lyase | (2R)-2,3-dihydroxy-3-methylbutanoate => H2O + 3-Methyl-2-oxobutanoate | cytosol | 4.2.1.9 | fpr:FP2_24910 or fpra:CG447_06290 | -
rxn30151_c: 2-Isopropylmalate Synthase | H2O + Acetyl-CoA + 3-Methyl-2-oxobutanoate => CoA + H+ + 2-Isopropylmalate | cytosol | 2.3.3.13, 4.1.3.12 | fpa:FPR_06280 or cbe:Cbei_2175 or acel:acsn021_37080 | -
rxn27543_c: Isopropylmalate Isomerase | 2-Isopropylmalate <=> H2O + 2-Isopropylmaleate | cytosol | 4.2.1.33 | obj:EIO64_03720 or obj:EIO64_03725 | -
rxn33015_c: Isopropylmalate Isomerase | 3-Isopropylmalate <=> 2-Isopropylmaleate + H2O | cytosol | 4.2.1.33 | obj:EIO64_03720 or obj:EIO64_03725 | -
rxn32500_c: (S)-2-Acetolactate methylmutase | (2S)-2-hydroxy-2-methyl-3-oxobutanoate <=> 2-Oxo-3-hydroxyisovalerate | cytosol | 1.1.1.86, 5.4.99.3 | fpr:FP2_25750 | -
rxn31783_c: (R)-2,3-Dihydroxy-3-methylbutanoate:NADP+ oxidoreductase | NADP + 2,3-Dihydroxy-isovalerate <=> NADPH + H+ + 2-Oxo-3-hydroxyisovalerate | cytosol | 1.1.1.86 | fpr:FP2_25750 | -
rxn32196_c: (R)-2-Methylmalate Hydro-Lyase | D-Citramalate <=> H2O + Citraconate | cytosol | 4.2.1.35 | obj:EIO64_03720 or obj:EIO64_03725 | -
rxn33387_c: 2-methylmaleate hydratase | Citraconate + H2O <=> D-erythro-3-Methylmalate | cytosol | - | obj:EIO64_03720 or obj:EIO64_03725 | -
rxn32091_c: (2R,3S)-3-methylmalate:NAD+ oxidoreductase | NAD + D-erythro-3-Methylmalate => NADH + CO2 + 2-Oxobutyrate | cytosol | 1.1.1.85 | obj:EIO64_03715 | -
rxn27667_c: Acetolactate Synthase | Pyruvate + H+ + 2-Oxobutyrate <=> CO2 + 2-Aceto-2-hydroxybutanoate | cytosol | 2.2.1.6 | fpra:CG447_06305 or fpra:CG447_06300 | -
rxn32798_c: (S)-2-Aceto-2-hydroxybutanoate:NADP+ oxidoreductase (isomerizing) | 2-Aceto-2-hydroxybutanoate <=> (R)-3-Hydroxy-3-methyl-2-oxopentanoate | cytosol | 1.1.1.86, 5.4.99.3 | fpr:FP2_25750 | -
rxn31982_c: (R)-2,3-Dihydroxy-3-methylpentanoate:NADP+ oxidoreductase | NADP + 2,3-Dihydroxy-3-methylvalerate <=> NADPH + H+ + (R)-3-Hydroxy-3-methyl-2-oxopentanoate | cytosol | 1.1.1.86 | fpr:FP2_25750 | -
rxn37956_c: (2R,3S)-3-isopropylmalate:NAD+ oxidoreductase | NAD + 3-Isopropylmalate <=> 2-isopropyl-3-oxosuccinate + NADH + H+ | cytosol | 1.1.1.85 | obj:EIO64_03715 | -
rxn27818_c: Dihydroxy-Acid Dehydratase | 2,3-Dihydroxy-3-methylvalerate => H2O + 3MOP | cytosol | 4.2.1.9 | fpr:FP2_24910 or fpra:CG447_06290 | -

Genes: fpra:CG447_06305, fpra:CG447_06300, obj:EIO64_03720, obj:EIO64_03725, obj:EIO64_03715, fpr:FP2_24910, fpra:CG447_06290, fpr:FP2_25750, fpa:FPR_06280, cbe:Cbei_2175, acel:acsn021_37080